One subsystem of AGORA2 Escherichia coli KTE123, a genome-scale metabolic model of Escherichia coli KTE123, version 2.01: 5 reactions and 8 genes.

- ATP + H+ + Propionate → Propinol adenylate + Diphosphate in the cytosol. Propanoate:CoA ligase (AMP-forming) irreversible, encoded by WP_000078225.1 or A1YA_RS15525.
- Propinol adenylate + CoA ⇌ AMP + H+ + Propanoyl-CoA in the cytosol. Propinol Adenylate:Coa Ligase (AMP-Forming) Ec:6.2.1.17 Ec:6.2.1.1, encoded by WP_000078225.1 or A1YA_RS15525. MetaNetX MNXR5630.
- ATP + D-glycerate → 3-Phospho-D-glycerate + ADP + H+ in the cytosol. ATP:(R)-Glycerate 3-Phosphotransferase Ec:2.7.1.31, encoded by (A1YA_RS10965 or WP_001331490.1) or (WP_001296097.1 or A1YA_RS05720 or A1YA_RS01350). MetaNetX MNXR2756.
- Isocitrate + NADP+ ⇌ oxalatosuccinate(3-) + H+ + NADPH in the cytosol. Isocitrate:NADP+ Oxidoreductase (Decarboxylating) Ec:1.1.1.42, encoded by A1YA_RS07815. KEGG R01899; MetaNetX MNXR105340.
- oxalatosuccinate(3-) + H+ → 2-Oxoglutarate + CO2 in the cytosol. Oxalosuccinate:NADP+ Oxidoreductase (Decarboxylating) Ec:1.1.1.42, encoded by A1YA_RS07815. KEGG R00268; MetaNetX MNXR105305.

Genes: A1YA_RS07815, WP_000078225.1, A1YA_RS15525, A1YA_RS10965, WP_001331490.1, WP_001296097.1, A1YA_RS05720, A1YA_RS01350

Subsystem: Unassigned